One subsystem of GCF_964240785.1 (pascalaldo/bigg_models_data), a genome-scale metabolic model of an organism or community that the file does not name: 5 reactions.
The model file names no subsystems; reactions are grouped by the subsystem or pathway that their identifiers have in BiGG, VMH, KEGG or MetaCyc, so a group may be only a fragment of its pathway.

1. DH23t
   2,3-Dihydroxybenzoate [cytosol] + H+ [cytosol] => 2,3-dihydroxybenzoate [extracellular space]

Boundary reactions, cytosol, both ways: Biotin.

Boundary reactions, extracellular space, leaves the system: Hydroxylamine.

Boundary reactions, extracellular space, both ways: Thiamin; Trimethylamine.

Subsystem: Transport of unknown mechanism